CoA synthesis in Limosilactobacillus ingluviei
Subsystem of Limosilactobacillus_ingluviei_MAG_02_testmultiplegenomes (TheMEMOLab/SalmonMicrobialGenomeAtlas_SMGA), a genome-scale metabolic model of Limosilactobacillus ingluviei. It holds 9 reactions and 8 genes.

reaction | equation | compartment | EC | gene rule | PMID
acyl-carrier protein synthase | apoprotein + Coenzyme A => acyl carrier protein + proton + adenosine 3,5-bismonophosphate(4-) | cytosol | 2.7.8.7 | Limosilactobacillus_ingluviei_MAG_02__testmultiplegenomes.RAST.CDS.601 | -
2 dehydropantoate 2 reductase | 2-Dehydropantoate + proton + Nicotinamide adenine dinucleotide phosphate - reduced <=> Nicotinamide adenine dinucleotide phosphate + (R)-Pantoate | cytosol | - | Limosilactobacillus_ingluviei_MAG_02__testmultiplegenomes.RAST.CDS.759 or Limosilactobacillus_ingluviei_MAG_02__testmultiplegenomes.RAST.CDS.755 or Limosilactobacillus_ingluviei_MAG_02__testmultiplegenomes.RAST.CDS.978 | -
Pantothenate Kinase | ATP + (R)-Pantothenate => D-4-Phosphopantothenate + ADP + proton | cytosol | 2.7.1.33 | Limosilactobacillus_ingluviei_MAG_02__testmultiplegenomes.RAST.CDS.1133 | -
Phosphopantothenate-Cysteine Ligase | D-4-Phosphopantothenate + ATP + L-cysteine => N-((R)-4-Phosphopantothenoyl)-L-cysteine + AMP + proton + Diphosphate | cytosol | 6.3.2, 6.3.2.5 | Limosilactobacillus_ingluviei_MAG_02__testmultiplegenomes.RAST.CDS.1008 | -
Phosphopantothenoylcysteine Decarboxylase | N-((R)-4-Phosphopantothenoyl)-L-cysteine + proton => Carbon dioxide + Pantetheine 4-phosphate | cytosol | 4.1.1.36 | Limosilactobacillus_ingluviei_MAG_02__testmultiplegenomes.RAST.CDS.1008 | -
Phosphopantetheine Adenylyltransferase (Ec 2.7.7.3) | ATP + proton + Pantetheine 4-phosphate => Dephospho-CoA + Diphosphate | cytosol | - | Limosilactobacillus_ingluviei_MAG_02__testmultiplegenomes.RAST.CDS.1197 | -
Dephospho Coenzyme A Kinase | ATP + Dephospho-CoA => ADP + Coenzyme A + proton | cytosol | 2.7.1.24 | Limosilactobacillus_ingluviei_MAG_02__testmultiplegenomes.RAST.CDS.813 | -
ATP:Pantothenate 4-Phosphotransferase | ATP + pantetheine <=> ADP + proton + Pantetheine 4-phosphate | cytosol | - | Limosilactobacillus_ingluviei_MAG_02__testmultiplegenomes.RAST.CDS.1133 | -
(R)-4-Phosphopantothenate:L-Cysteine Ligase Ec:6.3.2.5 | D-4-Phosphopantothenate + CTP + L-cysteine => N-((R)-4-Phosphopantothenoyl)-L-cysteine + CMP + proton + Diphosphate | cytosol | - | Limosilactobacillus_ingluviei_MAG_02__testmultiplegenomes.RAST.CDS.1008 | -